Pantothenate and CoA biosynthesis in Neisseria meningitidis serogroup B (strain G2136)
Subsystem of Path2Models BMID000000142506, a genome-scale metabolic model of Neisseria meningitidis serogroup B (strain G2136). It holds 15 reactions and 14 genes.
The model assigns no subsystems; reactions are grouped by the KEGG pathway of their KEGG reaction, so a group may be only a fragment of its pathway. Arrows are two-way because the pipeline did not curate directions.

reaction | equation | compartment | EC | gene rule | PMID
pyruvate:pyruvate acetaldehydetransferase (decarboxylating) | H(+) + 2 pyruvate <-> CO(2) + 2-acetyllactate | intracellular | 2.2.1.6, 4.1.3.18 | NMBG2136_1447 or NMBG2136_1448 | -
2,3-Dihydroxy-3-methylbutanoate:NADP+ oxidoreductase (isomerizing) | H(+) + 2-acetyllactate + NADPH <-> NADP(+) + 2,3-dihydroxy-3-methylbutanoate | intracellular | 1.1.1.86 | NMBG2136_1445 | -
2,3-Dihydroxy-3-methylbutanoate hydro-lyase | 2,3-dihydroxy-3-methylbutanoate <-> H2O + 3-methyl-2-oxobutanoate | intracellular | 4.2.1.9 | NMBG2136_1074 | -
L-Valine:2-oxoglutarate aminotransferase | 3-methyl-2-oxobutanoate + L-glutamate <-> L-valine zwitterion + 2-oxoglutarate | intracellular | 2.6.1.42, 2.6.1.6 | NMBG2136_1762 or NMBG2136_0393 or NMBG2136_1365 | -
5,10-Methylenetetrahydrofolate:3-methyl-2-oxobutanoate hydroxymethyltransferase | (6R)-5,10-methylenetetrahydrofolate + H2O + 3-methyl-2-oxobutanoate <-> (6S)-5,6,7,8-tetrahydrofolate + 2-dehydropantoate | intracellular | 2.1.2.11 | NMBG2136_0805 | -
L-aspartate 1-carboxy-lyase (beta-alanine-forming) | H(+) + L-aspartate(1-) <-> CO(2) + beta-alanine zwitterion | intracellular | 4.1.1.11, 4.1.1.15 | NMBG2136_1189 | -
(R)-Pantoate:beta-alanine ligase (AMP-forming) | H(+) + diphosphate(3-) + AMP + (R)-pantothenate <-> beta-alanine zwitterion + ATP + (R)-pantoate | intracellular | 6.3.2.1 | NMBG2136_0806 | -
Pantothenate amidohydrolase | H2O + (R)-pantothenate <-> beta-alanine zwitterion + (R)-pantoate | intracellular | 3.5.1.22 | NMBG2136_0806 | -
N-[(R)-4'-Phosphopantothenoyl]-L-cysteine carboxy-lyase | H(+) + N-[(R)-4-phosphonatopantothenoyl]-L-cysteinate <-> CO(2) + D-pantetheine 4'-phosphate | intracellular | 4.1.1.36 | NMBG2136_1534 | -
ATP:pantetheine-4'-phosphate adenylyltransferase | H(+) + ATP + D-pantetheine 4'-phosphate <-> diphosphate(3-) + 3'-dephospho-CoA(2-) | intracellular | 2.7.7.3 | NMBG2136_1918 | -
ATP:dephospho-CoA 3'-phosphotransferase | H(+) + CoA + ADP <-> ATP + 3'-dephospho-CoA(2-) | intracellular | 2.7.1.24 | NMBG2136_1768 | -
Dephospho-CoA nucleotidohydrolase | H2O + 3'-dephospho-CoA(2-) <-> 2 H(+) + AMP + D-pantetheine 4'-phosphate | intracellular | 3.6.1.9 | NMBG2136_1918 | -
(R)-4'-Phosphopantothenate:L-cysteine ligase | H(+) + diphosphate(3-) + AMP + N-[(R)-4-phosphonatopantothenoyl]-L-cysteinate <-> ATP + (R)-4'-phosphopantothenate + L-cysteine zwitterion | intracellular | 6.3.2.5 | NMBG2136_1534 | -
(R)-4'-Phosphopantothenate:L-cysteine ligase | (R)-4'-phosphopantothenate + L-cysteine zwitterion + CTP(3-) <-> H(+) + diphosphate(3-) + CMP + N-[(R)-4-phosphonatopantothenoyl]-L-cysteinate | intracellular | 6.3.2.5 | NMBG2136_1534 | -
CoA:apo-[acyl-carrier-protein] pantetheinephosphotransferase | CoA + apo-[acyl-carrier protein] <-> adenosine 3',5'-bisphosphate + holo-[acyl-carrier protein] | intracellular | 2.7.8.-, 2.7.8.7 | NMBG2136_1649 | -